AGORA2 Helicobacter pylori Puno120: Glycerophospholipid metabolism (part 1 of 2)
Organism: Helicobacter pylori Puno120
149 reactions and 32 genes.
Reactions are grouped by the subsystem they have in other AGORA2 strains.

1. S-adenosylhomocysteine nucleosidase (AHCYSNS), EC 3.2.2.9
   S-Adenosyl-L-homocysteine + H2O => Adenine + S-Ribosyl-L-homocysteine  (cytoplasm)

2. 14-methyl-hexa-decanoyl-ACP[acyl-carrier-protein] transferase (AIHPDCOATA), EC 2.3.1.180
   14-methyl-hexa-decanoyl-ACP + CoA <=> acyl carrier protein + fa12coa,Anteiso-C17:0 CoA Anteisoheptadecanoyl-CoA  (cytoplasm)
   Genes: WP_001199040.1 or HPPN120_RS00435
   MetaNetX MNXR53361

3. 2-methylbutanoyl-CoA[acyl-carrier-protein] transferase (2MBCOATA), EC 2.3.1.180
   2-methylbutanoyl-CoA(4-) + acyl carrier protein <=> 2-methylbutanoyl-ACP,2-methylbutyryl-ACP + CoA  (cytoplasm)
   Genes: HPPN120_RS00435 or WP_001199040.1
   MetaNetX MNXR53357

4. 12-methyl-tetra-decanoyl-ACP[acyl-carrier-protein] transferase (AIPDCOATA), EC 2.3.1.180
   12-methyl-tetra-decanoyl-ACP + CoA <=> acyl carrier protein + fa4coa,Anteiso-C15:0 CoA Anteisopentadecanoyl-CoA  (cytoplasm)
   Genes: HPPN120_RS00435 or WP_001199040.1
   MetaNetX MNXR53360

5. 2-methylpropionyl-CoA[acyl-carrier-protein] transferase (IBCOATA), EC 2.3.1.180
   acyl carrier protein + isobutyryl-CoA(4-) <=> 2-methylpropionyl-ACP,isobutyryl-ACP + CoA  (cytoplasm)
   Genes: HPPN120_RS00435 or WP_001199040.1
   MetaNetX MNXR53359

6. 14-methyl-pentadecanoyl-ACP[acyl-carrier-protein] transferase (IHDCOATA), EC 2.3.1.180
   14-methyl-pentadecanoyl-ACP + CoA <=> acyl carrier protein + fa6coa,Iso-C16:0 CoA Isohexadecanoyl-CoA  (cytoplasm)
   Genes: WP_001199040.1 or HPPN120_RS00435
   MetaNetX MNXR53365

7. 15-methyl-hexa-decanoyl-ACP[acyl-carrier-protein] transferase (IHPDCOATA), EC 2.3.1.180
   15-methyl-hexa-decanoyl-ACP + CoA <=> acyl carrier protein + fa11coa, Iso-C17:0 CoA Isoheptadecanoyl-CoA  (cytoplasm)
   Genes: WP_001199040.1 or HPPN120_RS00435
   MetaNetX MNXR53363

8. 13-methyl-tetra-decanoyl-ACP[acyl-carrier-protein] transferase (IPDCOATA), EC 2.3.1.180
   13-methyl-tetra-decanoyl-ACP + CoA <=> acyl carrier protein + fa3coa,Iso-C15:0 CoA Isopentadecanoyl-CoA  (cytoplasm)
   Genes: HPPN120_RS00435 or WP_001199040.1
   MetaNetX MNXR53362

9. 12-methyl-tridecanoyl-ACP[acyl-carrier-protein] transferase (ITDCOATA), EC 2.3.1.180
   12-methyl-tridecanoyl-ACP + CoA <=> acyl carrier protein + fa1coa,Iso-C14:0 CoA Isotetradecanoyl-CoA  (cytoplasm)
   Genes: WP_001199040.1 or HPPN120_RS00435
   MetaNetX MNXR53364

10. 3-methylbutanoyl-CoA[acyl-carrier-protein] transferase (IVCOATA), EC 2.3.1.180
   acyl carrier protein + Isovaleryl-CoA <=> 3-methylbutanoyl-ACP,isovaleryl-ACP + CoA  (cytoplasm)
   Genes: HPPN120_RS00435 or WP_001199040.1
   MetaNetX MNXR53358

11. Malonyl CoAacyl carrier protein S malonyltransferase (MACPMT)
   acyl carrier protein + Malonyl-CoA => CoA + Malonyl-[acyl-carrier protein]  (cytoplasm)
   Genes: WP_001199040.1 or HPPN120_RS00435

12. hexadecanoyl-ACP[acyl-carrier-protein] transferase (PMTCOATA), EC 2.3.1.180
   CoA + Palmitoyl-ACP (n-C16:0ACP) <=> acyl carrier protein + Palmitoyl-CoA (n-C16:0CoA)  (cytoplasm)
   Genes: WP_001199040.1 or HPPN120_RS00435
   MetaNetX MNXR78083

13. stearyl-ACP[acyl-carrier-protein] transferase (STCOATA), EC 2.3.1.180
   CoA + Octadecanoyl-ACP (n-C18:0ACP) <=> acyl carrier protein + Stearoyl-CoA (n-C18:0CoA)  (cytoplasm)
   Genes: WP_001199040.1 or HPPN120_RS00435
   MetaNetX MNXR53368

14. tetradecanoyl-ACP[acyl-carrier-protein] transferase (TDCOATA), EC 2.3.1.180
   CoA + Myristoyl-ACP (n-C14:0ACP) <=> acyl carrier protein + Tetradecanoyl-CoA (n-C14:0CoA)  (cytoplasm)
   Genes: WP_001199040.1 or HPPN120_RS00435
   MetaNetX MNXR53366

15. myristoyl-1-acylglycerol-3-phosphate O-acyltransferase (ACOAAGPAT140), EC 2.3.1.51
   1-tetradecanoyl-sn-glycerol 3-phosphate + Tetradecanoyl-CoA (n-C14:0CoA) => CoA + 1,2-ditetradecanoyl-sn-glycerol 3-phosphate  (cytoplasm)
   Genes: HPPN120_RS06410 or WP_000841294.1
   MetaNetX MNXR94333

16. CDP-diacylglycerol synthetase (n-C14:0) (DASYN140), EC 2.7.7.41
   CTP + H+ + 1,2-ditetradecanoyl-sn-glycerol 3-phosphate => CDP-1,2-ditetradecanoylglycerol + Diphosphate  (cytoplasm)
   Genes: WP_000656930.1 or HPPN120_RS01050
   MetaNetX MNXR82152

17. CDP-Diacylglycerol pyrophostatase (n-C14:0) (CDAPPA140), EC 3.6.1.26
   CDP-1,2-ditetradecanoylglycerol + H2O => CMP + 2 H+ + 1,2-ditetradecanoyl-sn-glycerol 3-phosphate  (cytoplasm)
   Genes: HPPN120_RS04140
   MetaNetX MNXR81884

18. Phosphatidylglycerol synthase (n-C14:0) (PGSA140), EC 2.7.8.5
   CDP-1,2-ditetradecanoylglycerol + Glycerol 3-phosphate => CMP + H+ + Phosphatidylglycerophosphate (ditetradecanoyl, n-C14:0)  (cytoplasm)
   Genes: HPPN120_RS02115 or WP_014536879.1
   MetaNetX MNXR69693

19. phosphatidylglycerol phosphate phosphatase (n-C14:0) (PGPP140), EC 3.1.3.27
   H2O + Phosphatidylglycerophosphate (ditetradecanoyl, n-C14:0) => Phosphatidylglycerol (ditetradecanoyl, n-C14:0) + phosphate  (cytoplasm)
   Genes: WP_001032171.1 or HPPN120_RS03480
   MetaNetX MNXR94243

20. myristoyl-cardiolipin synthase (CLPNS140), EC 2.7.8.-
   2 Phosphatidylglycerol (ditetradecanoyl, n-C14:0) <=> cardiolipin (tetratetradecanoyl, n-C14:0) + Glycerol  (cytoplasm)
   Genes: HPPN120_RS00925
   MetaNetX MNXR94338

21. palmitoyl-cardiolipin synthase (CLPNS160), EC 2.7.8.-
   2 Phosphatidylglycerol (dihexadecanoyl, n-C16:0) <=> cardiolipin (tetrahexadecanoyl, n-C16:0) + Glycerol  (cytoplasm)
   Genes: HPPN120_RS00925
   MetaNetX MNXR80553

22. stearoyl-cardiolipin synthase (CLPNS180), EC 2.7.8.-
   2 Phosphatidylglycerol (dioctadecanoyl, n-C18:0) <=> cardiolipin (tetraoctadecanoyl, n-C18:0) + Glycerol  (cytoplasm)
   Genes: HPPN120_RS00925
   MetaNetX MNXR80555

23. anteisopentadecanoyl-cardiolipin synthase (CLPNSAI15), EC 2.7.8.-
   2 Phosphatidylglycerol (12-methyl-tetradecanoyl, anteiso-C15) <=> cardiolipin (12-methyl-tetradecanoyl, anteiso-C15) + Glycerol  (cytoplasm)
   Genes: HPPN120_RS00925
   MetaNetX MNXR80560

24. anteisoheptadecanoyl-cardiolipin synthase (CLPNSAI17), EC 2.7.8.-
   2 Phosphatidylglycerol (14-methyl-hexadecanoyl, anteiso-C17) <=> cardiolipin (14-methyl-hexadecanoyl, anteiso-C17) + Glycerol  (cytoplasm)
   Genes: HPPN120_RS00925
   MetaNetX MNXR80557

25. isotetradecanoyl-cardiolipin synthase (CLPNSI14), EC 2.7.8.-
   2 Phosphatidylglycerol (12-methyltridecanoyl, iso-C14) <=> cardiolipin (12-methyl-tridecanoyl, iso-C14) + Glycerol  (cytoplasm)
   Genes: HPPN120_RS00925
   MetaNetX MNXR80558

26. isopentadecanoyl-cardiolipin synthase (CLPNSI15), EC 2.7.8.-
   2 Phosphatidylglycerol (13-methyltetradecanoyl, iso-C15) <=> cardiolipin (13-methyl-tetradecanoyl, iso-C15) + Glycerol  (cytoplasm)
   Genes: HPPN120_RS00925
   MetaNetX MNXR80559

27. isohexadecanoyl-cardiolipin synthase (CLPNSI16), EC 2.7.8.-
   2 Phosphatidylglycerol (14-methylpentadecanoyl, iso-C16) <=> cardiolipin (14-methyl-pentadecanoyl, iso-C16) + Glycerol  (cytoplasm)
   Genes: HPPN120_RS00925
   MetaNetX MNXR80561

28. isoheptadecanoyl-cardiolipin synthase (CLPNSI17), EC 2.7.8.-
   2 Phosphatidylglycerol (15-methyl-hexadecanoyl, iso-C17) <=> cardiolipin (15-methyl-hexadecanoyl, iso-C17) + Glycerol  (cytoplasm)
   Genes: HPPN120_RS00925
   MetaNetX MNXR80556

29. Glycerol Kinase (GLYK), EC 2.7.1.30
   ATP + Glycerol => ADP + Glycerol 3-phosphate + H+  (cytoplasm)
   Rhea 21647; KEGG R00847; MetaNetX MNXR100348

30. glycerol-3-phosphate acyltransferase (C12:0) (G3PAT120), EC 2.3.1.15
   Dodecanoyl-ACP (n-C12:0ACP) + Glycerol 3-phosphate => 1-acyl-sn-glycerol 3-phosphate(2-) + acyl carrier protein  (cytoplasm)
   Genes: WP_041200355.1 or (HPPN120_RS07140 and HPPN120_RS00980)
   MetaNetX MNXR55513

31. 1-tetradecanoyl-sn-glycerol 3-phosphate O-acyltransferase (n-C12:0) (AGPAT120), EC 2.3.1.51
   1-acyl-sn-glycerol 3-phosphate(2-) + Dodecanoyl-ACP (n-C12:0ACP) => acyl carrier protein + 1,2-didodecanoyl-sn-glycerol 3-phosphate  (cytoplasm)
   Genes: HPPN120_RS06410 or WP_000841294.1
   MetaNetX MNXR68311

32. CDP-diacylglycerol synthetase (n-C12:0) (DASYN120), EC 2.7.7.41
   CTP + H+ + 1,2-didodecanoyl-sn-glycerol 3-phosphate => CDP-1,2-didodecanoylglycerol + Diphosphate  (cytoplasm)
   Genes: WP_000656930.1 or HPPN120_RS01050
   MetaNetX MNXR68647

33. CDP-Diacylglycerol pyrophostatase (n-C12:0) (CDAPPA120), EC 3.6.1.26
   CDP-1,2-didodecanoylglycerol + H2O => CMP + 2 H+ + 1,2-didodecanoyl-sn-glycerol 3-phosphate  (cytoplasm)
   Genes: HPPN120_RS04140
   MetaNetX MNXR68488

34. Phosphatidylglycerol synthase (n-C12:0) (PGSA120), EC 2.7.8.5
   CDP-1,2-didodecanoylglycerol + Glycerol 3-phosphate => CMP + H+ + Phosphatidylglycerophosphate (didodecanoyl, n-C12:0)  (cytoplasm)
   Genes: WP_014536879.1 or HPPN120_RS02115
   MetaNetX MNXR69692

35. phosphatidylglycerol phosphate phosphatase (n-C14:0) (PGPP120), EC 3.1.3.27
   H2O + Phosphatidylglycerophosphate (didodecanoyl, n-C12:0) => Phosphatidylglycerol (didodecanoyl, n-C12:0) + phosphate  (cytoplasm)
   Genes: WP_001032171.1 or HPPN120_RS03480
   MetaNetX MNXR69680

36. Phosphatidylserine syntase (n-C12:0) (PSSA120), EC 2.7.8.8
   CDP-1,2-didodecanoylglycerol + L-serine => CMP + H+ + phosphatidylserine (didodecanoyl, n-C12:0)  (cytoplasm)
   Genes: HPPN120_RS01840 or WP_001122213.1
   MetaNetX MNXR69812

37. Phosphatidylserine decarboxylase (n-C12:0) (PSD120), EC 4.1.1.65
   H+ + phosphatidylserine (didodecanoyl, n-C12:0) => CO2 + phosphatidylethanolamine (didodecanoyl, n-C12:0)  (cytoplasm)
   Genes: WP_000226195.1
   MetaNetX MNXR84034

38. glycerol-3-phosphate acyltransferase (C14:0) (G3PAT140), EC 2.3.1.15
   Glycerol 3-phosphate + Myristoyl-ACP (n-C14:0ACP) => 1-tetradecanoyl-sn-glycerol 3-phosphate + acyl carrier protein  (cytoplasm)
   Genes: WP_041200355.1 or (HPPN120_RS00980 and HPPN120_RS07140)
   MetaNetX MNXR69065

39. 1-tetradecanoyl-sn-glycerol 3-phosphate O-acyltransferase (n-C14:0) (AGPAT140), EC 2.3.1.51
   1-tetradecanoyl-sn-glycerol 3-phosphate + Myristoyl-ACP (n-C14:0ACP) => acyl carrier protein + 1,2-ditetradecanoyl-sn-glycerol 3-phosphate  (cytoplasm)
   Genes: WP_000841294.1 or HPPN120_RS06410
   MetaNetX MNXR81582

40. glycerol-3-phosphate acyltransferase (C14:1) (G3PAT141), EC 2.3.1.15
   Glycerol 3-phosphate + cis-tetradec-7-enoyl-[acyl-carrier protein] (n-C14:1) => 1-tetradec-7-enoyl-sn-glycerol 3-phosphate + acyl carrier protein  (cytoplasm)
   Genes: WP_041200355.1 or (HPPN120_RS00980 and HPPN120_RS07140)
   MetaNetX MNXR69066

41. 1-tetradec-7-enoyl-sn-glycerol 3-phosphate O-acyltransferase (n-C14:1) (AGPAT141), EC 2.3.1.51
   1-tetradec-7-enoyl-sn-glycerol 3-phosphate + cis-tetradec-7-enoyl-[acyl-carrier protein] (n-C14:1) => acyl carrier protein + 1,2-ditetradec-7-enoyl-sn-glycerol 3-phosphate  (cytoplasm)
   Genes: HPPN120_RS06410 or WP_000841294.1
   MetaNetX MNXR68313

42. CDP-diacylglycerol synthetase (n-C14:1) (DASYN141), EC 2.7.7.41
   CTP + H+ + 1,2-ditetradec-7-enoyl-sn-glycerol 3-phosphate => CDP-1,2-ditetradec-7-enoylglycerol + Diphosphate  (cytoplasm)
   Genes: HPPN120_RS01050 or WP_000656930.1
   MetaNetX MNXR68649

43. CDP-Diacylglycerol pyrophostatase (n-C14:1) (CDAPPA141), EC 3.6.1.26
   CDP-1,2-ditetradec-7-enoylglycerol + H2O => CMP + 2 H+ + 1,2-ditetradec-7-enoyl-sn-glycerol 3-phosphate  (cytoplasm)
   Genes: HPPN120_RS04140
   MetaNetX MNXR68490

44. Phosphatidylglycerol synthase (n-C14:1) (PGSA141), EC 2.7.8.5
   CDP-1,2-ditetradec-7-enoylglycerol + Glycerol 3-phosphate => CMP + H+ + Phosphatidylglycerophosphate (ditetradec-7-enoyl, n-C14:1)  (cytoplasm)
   Genes: HPPN120_RS02115 or WP_014536879.1
   MetaNetX MNXR69694

45. phosphatidylglycerol phosphate phosphatase (n-C14:1) (PGPP141), EC 3.1.3.27
   H2O + Phosphatidylglycerophosphate (ditetradec-7-enoyl, n-C14:1) => Phosphatidylglycerol (ditetradec-7-enoyl, n-C14:1) + phosphate  (cytoplasm)
   Genes: HPPN120_RS03480 or WP_001032171.1
   MetaNetX MNXR94244

46. Phosphatidylserine syntase (n-C14:1) (PSSA141), EC 2.7.8.8
   CDP-1,2-ditetradec-7-enoylglycerol + L-serine => CMP + H+ + phosphatidylserine (ditetradec-7-enoyl, n-C14:1)  (cytoplasm)
   Genes: WP_001122213.1 or HPPN120_RS01840
   MetaNetX MNXR69814

47. Phosphatidylserine decarboxylase (n-C14:1) (PSD141), EC 4.1.1.65
   H+ + phosphatidylserine (ditetradec-7-enoyl, n-C14:1) => CO2 + phosphatidylethanolamine (ditetradec-7-enoyl, n-C14:1)  (cytoplasm)
   Genes: WP_000226195.1
   MetaNetX MNXR94266

48. glycerol-3-phosphate acyltransferase (C16:0) (G3PAT160), EC 2.3.1.15
   Glycerol 3-phosphate + Palmitoyl-ACP (n-C16:0ACP) => 1-hexadecanoyl-sn-glycerol 3-phosphate + acyl carrier protein  (cytoplasm)
   Genes: WP_041200355.1 or (HPPN120_RS00980 and HPPN120_RS07140)
   MetaNetX MNXR69067

49. palmitoyl-1-acylglycerol-3-phosphate O-acyltransferase (ACOAAGPAT160), EC 2.3.1.51
   1-hexadecanoyl-sn-glycerol 3-phosphate + Palmitoyl-CoA (n-C16:0CoA) => CoA + 1,2-dihexadecanoyl-sn-glycerol 3-phosphate  (cytoplasm)
   Genes: WP_000841294.1 or HPPN120_RS06410
   MetaNetX MNXR94332

50. CDP-diacylglycerol synthetase (n-C16:0) (DASYN160), EC 2.7.7.41
   CTP + H+ + 1,2-dihexadecanoyl-sn-glycerol 3-phosphate => CDP-1,2-dihexadecanoylglycerol + Diphosphate  (cytoplasm)
   Genes: HPPN120_RS01050 or WP_000656930.1
   MetaNetX MNXR82153

51. CDP-Diacylglycerol pyrophostatase (n-C16:0) (CDAPPA160), EC 3.6.1.26
   CDP-1,2-dihexadecanoylglycerol + H2O => CMP + 2 H+ + 1,2-dihexadecanoyl-sn-glycerol 3-phosphate  (cytoplasm)
   Genes: HPPN120_RS04140
   MetaNetX MNXR81885

52. Phosphatidylglycerol synthase (n-C16:0) (PGSA160), EC 2.7.8.5
   CDP-1,2-dihexadecanoylglycerol + Glycerol 3-phosphate => CMP + H+ + Phosphatidylglycerophosphate (dihexadecanoyl, n-C16:0)  (cytoplasm)
   Genes: WP_014536879.1 or HPPN120_RS02115
   MetaNetX MNXR69695

53. phosphatidylglycerol phosphate phosphatase (n-C16:0) (PGPP160), EC 3.1.3.27
   H2O + Phosphatidylglycerophosphate (dihexadecanoyl, n-C16:0) => Phosphatidylglycerol (dihexadecanoyl, n-C16:0) + phosphate  (cytoplasm)
   Genes: HPPN120_RS03480 or WP_001032171.1
   MetaNetX MNXR69683

54. Phosphatidylserine syntase (n-C16:0) (PSSA160), EC 2.7.8.8
   CDP-1,2-dihexadecanoylglycerol + L-serine => CMP + H+ + phosphatidylserine (dihexadecanoyl, n-C16:0)  (cytoplasm)
   Genes: HPPN120_RS01840 or WP_001122213.1
   MetaNetX MNXR69815

55. Phosphatidylserine decarboxylase (n-C16:0) (PSD160), EC 4.1.1.65
   H+ + phosphatidylserine (dihexadecanoyl, n-C16:0) => CO2 + phosphatidylethanolamine (dihexadecanoyl, n-C16:0)  (cytoplasm)
   Genes: WP_000226195.1
   MetaNetX MNXR69804

56. 1-hexadecanoyl-sn-glycerol 3-phosphate O-acyltransferase (n-C16:0) (AGPAT160), EC 2.3.1.51
   1-hexadecanoyl-sn-glycerol 3-phosphate + Palmitoyl-ACP (n-C16:0ACP) => acyl carrier protein + 1,2-dihexadecanoyl-sn-glycerol 3-phosphate  (cytoplasm)
   Genes: HPPN120_RS06410 or WP_000841294.1
   MetaNetX MNXR81583

57. glycerol-3-phosphate acyltransferase (C16:1) (G3PAT161), EC 2.3.1.15
   Glycerol 3-phosphate + cis-hexadec-9-enoyl-[acyl-carrier protein] (n-C16:1) => 1-hexadec-9-enoyl-sn-glycerol 3-phosphate + acyl carrier protein  (cytoplasm)
   Genes: WP_041200355.1 or (HPPN120_RS00980 and HPPN120_RS07140)
   MetaNetX MNXR82925

58. 1-hexadec-7-enoyl-sn-glycerol 3-phosphate O-acyltransferase (n-C16:1) (AGPAT161), EC 2.3.1.51
   1-hexadec-9-enoyl-sn-glycerol 3-phosphate + cis-hexadec-9-enoyl-[acyl-carrier protein] (n-C16:1) => acyl carrier protein + 1,2-dihexadec-9-enoyl-sn-glycerol 3-phosphate  (cytoplasm)
   Genes: HPPN120_RS06410 or WP_000841294.1
   MetaNetX MNXR81585

59. CDP-diacylglycerol synthetase (n-C16:1) (DASYN161), EC 2.7.7.41
   CTP + H+ + 1,2-dihexadec-9-enoyl-sn-glycerol 3-phosphate => CDP-1,2-dihexadec-9-enoylglycerol + Diphosphate  (cytoplasm)
   Genes: WP_000656930.1 or HPPN120_RS01050
   MetaNetX MNXR68652

60. CDP-Diacylglycerol pyrophostatase (n-C16:1) (CDAPPA161), EC 3.6.1.26
   CDP-1,2-dihexadec-9-enoylglycerol + H2O => CMP + 2 H+ + 1,2-dihexadec-9-enoyl-sn-glycerol 3-phosphate  (cytoplasm)
   Genes: HPPN120_RS04140
   MetaNetX MNXR68493

61. Phosphatidylglycerol synthase (n-C16:1) (PGSA161), EC 2.7.8.5
   CDP-1,2-dihexadec-9-enoylglycerol + Glycerol 3-phosphate => CMP + H+ + Phosphatidylglycerophosphate (dihexadec-9-enoyl, n-C16:1)  (cytoplasm)
   Genes: WP_014536879.1 or HPPN120_RS02115
   MetaNetX MNXR69697

62. phosphatidylglycerol phosphate phosphatase (n-C16:1) (PGPP161), EC 3.1.3.27
   H2O + Phosphatidylglycerophosphate (dihexadec-9-enoyl, n-C16:1) => Phosphatidylglycerol (dihexadec-9-enoyl, n-C16:1) + phosphate  (cytoplasm)
   Genes: WP_001032171.1 or HPPN120_RS03480
   MetaNetX MNXR69685

63. Phosphatidylserine syntase (n-C16:1) (PSSA161), EC 2.7.8.8
   CDP-1,2-dihexadec-9-enoylglycerol + L-serine => CMP + H+ + phosphatidylserine (dihexadec-9-enoyl, n-C16:1)  (cytoplasm)
   Genes: WP_001122213.1 or HPPN120_RS01840
   MetaNetX MNXR69816

64. Phosphatidylserine decarboxylase (n-C16:1) (PSD161), EC 4.1.1.65
   H+ + phosphatidylserine (dihexadec-9-enoyl, n-C16:1) => CO2 + phosphatidylethanolamine (dihexadec-9enoyl, n-C16:1)  (cytoplasm)
   Genes: WP_000226195.1
   MetaNetX MNXR84036

65. glycerol-3-phosphate acyltransferase (C18:0) (G3PAT180), EC 2.3.1.15
   Glycerol 3-phosphate + Octadecanoyl-ACP (n-C18:0ACP) => 1-octadecanoyl-sn-glycerol 3-phosphate + acyl carrier protein  (cytoplasm)
   Genes: WP_041200355.1 or (HPPN120_RS07140 and HPPN120_RS00980)
   MetaNetX MNXR82926

66. stearoyl-1-acylglycerol-3-phosphate O-acyltransferase (ACOAAGPAT180), EC 2.3.1.51
   1-octadecanoyl-sn-glycerol 3-phosphate + Stearoyl-CoA (n-C18:0CoA) => CoA + 1,2-dioctadecanoyl-sn-glycerol 3-phosphate  (cytoplasm)
   Genes: WP_000841294.1 or HPPN120_RS06410
   MetaNetX MNXR94334

67. CDP-diacylglycerol synthetase (n-C18:0) (DASYN180), EC 2.7.7.41
   CTP + H+ + 1,2-dioctadecanoyl-sn-glycerol 3-phosphate => CDP-1,2-dioctadecanoylglycerol + Diphosphate  (cytoplasm)
   Genes: HPPN120_RS01050 or WP_000656930.1
   MetaNetX MNXR82154

68. CDP-Diacylglycerol pyrophostatase (n-C18:0) (CDAPPA180), EC 3.6.1.26
   CDP-1,2-dioctadecanoylglycerol + H2O => CMP + 2 H+ + 1,2-dioctadecanoyl-sn-glycerol 3-phosphate  (cytoplasm)
   Genes: HPPN120_RS04140
   MetaNetX MNXR81886

69. Phosphatidylglycerol synthase (n-C18:0) (PGSA180), EC 2.7.8.5
   CDP-1,2-dioctadecanoylglycerol + Glycerol 3-phosphate => CMP + H+ + Phosphatidylglycerophosphate (dioctadecanoyl, n-C18:0)  (cytoplasm)
   Genes: HPPN120_RS02115 or WP_014536879.1
   MetaNetX MNXR69698

70. phosphatidylglycerol phosphate phosphatase (n-C18:0) (PGPP180), EC 3.1.3.27
   H2O + Phosphatidylglycerophosphate (dioctadecanoyl, n-C18:0) => Phosphatidylglycerol (dioctadecanoyl, n-C18:0) + phosphate  (cytoplasm)
   Genes: HPPN120_RS03480 or WP_001032171.1
   MetaNetX MNXR69686

71. Phosphatidylserine syntase (n-C18:0) (PSSA180), EC 2.7.8.8
   CDP-1,2-dioctadecanoylglycerol + L-serine => CMP + H+ + phosphatidylserine (dioctadecanoyl, n-C18:0)  (cytoplasm)
   Genes: WP_001122213.1 or HPPN120_RS01840
   MetaNetX MNXR69817

72. Phosphatidylserine decarboxylase (n-C18:0) (PSD180), EC 4.1.1.65
   H+ + phosphatidylserine (dioctadecanoyl, n-C18:0) => CO2 + phosphatidylethanolamine (dioctadecanoyl, n-C18:0)  (cytoplasm)
   Genes: WP_000226195.1
   MetaNetX MNXR69806

73. 1-octadecanoyl-sn-glycerol 3-phosphate O-acyltransferase (n-C18:0) (AGPAT180), EC 2.3.1.51
   1-octadecanoyl-sn-glycerol 3-phosphate + Octadecanoyl-ACP (n-C18:0ACP) => acyl carrier protein + 1,2-dioctadecanoyl-sn-glycerol 3-phosphate  (cytoplasm)
   Genes: HPPN120_RS06410 or WP_000841294.1
   MetaNetX MNXR81586

74. glycerol-3-phosphate acyltransferase (C18:1) (G3PAT181), EC 2.3.1.15
   Glycerol 3-phosphate + cis-octadec-11-enoyl-[acyl-carrier protein] (n-C18:1) => 1-octadec-11-enoyl-sn-glycerol 3-phosphate + acyl carrier protein  (cytoplasm)
   Genes: WP_041200355.1 or (HPPN120_RS00980 and HPPN120_RS07140)
   MetaNetX MNXR82928

75. 1-octadec-7-enoyl-sn-glycerol 3-phosphate O-acyltransferase (n-C18:1) (AGPAT181), EC 2.3.1.51
   1-octadec-11-enoyl-sn-glycerol 3-phosphate + cis-octadec-11-enoyl-[acyl-carrier protein] (n-C18:1) => acyl carrier protein + 1,2-dioctadec-11-enoyl-sn-glycerol 3-phosphate  (cytoplasm)
   Genes: WP_000841294.1 or HPPN120_RS06410
   MetaNetX MNXR81588

76. CDP-diacylglycerol synthetase (n-C18:1) (DASYN181), EC 2.7.7.41
   CTP + H+ + 1,2-dioctadec-11-enoyl-sn-glycerol 3-phosphate => CDP-1,2-dioctadec-11-enoylglycerol + Diphosphate  (cytoplasm)
   Genes: WP_000656930.1 or HPPN120_RS01050
   MetaNetX MNXR68654

77. CDP-Diacylglycerol pyrophostatase (n-C18:1) (CDAPPA181), EC 3.6.1.26
   CDP-1,2-dioctadec-11-enoylglycerol + H2O => CMP + 2 H+ + 1,2-dioctadec-11-enoyl-sn-glycerol 3-phosphate  (cytoplasm)
   Genes: HPPN120_RS04140
   MetaNetX MNXR68495

78. Phosphatidylglycerol synthase (n-C18:1) (PGSA181), EC 2.7.8.5
   CDP-1,2-dioctadec-11-enoylglycerol + Glycerol 3-phosphate => CMP + H+ + Phosphatidylglycerophosphate (dioctadec-11-enoyl, n-C18:1)  (cytoplasm)
   Genes: WP_014536879.1 or HPPN120_RS02115
   MetaNetX MNXR69699

79. phosphatidylglycerol phosphate phosphatase (n-C18:1) (PGPP181), EC 3.1.3.27
   H2O + Phosphatidylglycerophosphate (dioctadec-11-enoyl, n-C18:1) => Phosphatidylglycerol (dioctadec-11-enoyl, n-C18:1) + phosphate  (cytoplasm)
   Genes: WP_001032171.1 or HPPN120_RS03480
   MetaNetX MNXR69687

80. Phosphatidylserine syntase (n-C18:1) (PSSA181), EC 2.7.8.8
   CDP-1,2-dioctadec-11-enoylglycerol + L-serine => CMP + H+ + phosphatidylserine (dioctadec-11-enoyl, n-C18:1)  (cytoplasm)
   Genes: HPPN120_RS01840 or WP_001122213.1
   MetaNetX MNXR69818